Pantothenate and CoA biosynthesis in Lactobacillus amylovorus CAG:719
Subsystem of Lactobacillus amylovorus CAG:719 (Tjmoutinho/Lactobacillus), a genome-scale metabolic model of Lactobacillus amylovorus CAG:719. It holds 11 reactions and 7 genes.
The model file names no subsystems; reactions are grouped by the subsystem or pathway that their identifiers have in BiGG, VMH, KEGG or MetaCyc, so a group may be only a fragment of its pathway.

reaction | equation | compartment | EC | gene rule | PMID
ATP:pantothenate 4'-phosphotransferase | ATP + PAN ⇌ ADP + H+ + 4-phosphopantothenate | cytosol | 2.7.1.33 | 1263084_._3_._peg_._1587 or 1263084_._3_._peg_._1587 | -
(R)-4'-Phosphopantothenate:L-cysteine ligase | CTP + L-Cysteine + 4-phosphopantothenate → PPi + CMP + 2 H+ + (R)-4'-Phosphopantothenoyl-L-cysteine | cytosol | 6.3.2.5 | 1263084_._3_._peg_._1849 or 1263084_._3_._peg_._1850 | -
ATP:pantothenate 4'-phosphotransferase | ATP + N-Pantothenoylcysteine ⇌ ADP + H+ + (R)-4'-Phosphopantothenoyl-L-cysteine | cytosol | 2.7.1.33 | 1263084_._3_._peg_._1587 | -
N-[(R)-4'-Phosphopantothenoyl]-L-cysteine carboxy-lyase | H+ + (R)-4'-Phosphopantothenoyl-L-cysteine → CO2 + Phosphopantetheine | cytosol | 4.1.1.36 | (1263084_._3_._peg_._1849 or 1263084_._3_._peg_._1850) and (1263084_._3_._peg_._1849 or 1263084_._3_._peg_._1850) | -
ATP:pantetheine-4'-phosphate adenylyltransferase | ATP + Phosphopantetheine ⇌ PPi + Dephospho-CoA | cytosol | 2.7.7.3 | 1263084_._3_._peg_._1658 | -
ATP:dephospho-CoA 3'-phosphotransferase | ATP + Dephospho-CoA → ADP + CoA + H+ | cytosol | 2.7.1.24 | 1263084_._3_._peg_._512 | -
ATP:pantothenate 4'-phosphotransferase | ATP + Pantetheine ⇌ ADP + H+ + Phosphopantetheine | cytosol | 2.7.1.33, 2.7.1.34 | 1263084_._3_._peg_._1587 | -
(R)-4'-Phosphopantothenate:L-cysteine ligase | ATP + L-Cysteine + 4-phosphopantothenate → PPi + AMP + 2 H+ + (R)-4'-Phosphopantothenoyl-L-cysteine | cytosol | 6.3.2.5, 6.3.2.51 | 1263084_._3_._peg_._1849 or 1263084_._3_._peg_._1850 | -
(R)-Pantoate:NADP+ 2-oxidoreductase | NADP + Pantoate ⇌ NADPH + H+ + 2-Dehydropantoate | cytosol | 1.1.1.169 | 1263084_._3_._peg_._268 or 1263084_._3_._peg_._268 | -
5,10-Methylenetetrahydrofolate:3-methyl-2-oxobutanoate hydroxymethyltransferase | H2O + 3-Methyl-2-oxobutanoate + 5-10-Methylenetetrahydrofolate ⇌ Tetrahydrofolate + 2-Dehydropantoate | cytosol | 2.1.2.11 | 1263084_._3_._peg_._540 | -
CoA:apo-[acyl-carrier-protein] pantetheinephosphotransferase | CoA + apo-ACP → Adenosine 3-5-bisphosphate + ACP | cytosol | 2.7.8.-, 2.7.8.7 | - | -

Genes: 1263084_._3_._peg_._1849, 1263084_._3_._peg_._1850, 1263084_._3_._peg_._512, 1263084_._3_._peg_._1658, 1263084_._3_._peg_._1587, 1263084_._3_._peg_._268, 1263084_._3_._peg_._540